One subsystem of AGORA2 Catenibacterium mitsuokai DSM 15897, a genome-scale metabolic model of Catenibacterium mitsuokai DSM 15897, version 2.01: 6 reactions and 11 genes.

reaction | equation | compartment | EC | gene rule | PMID
glutamate racemase | D-Glutamate <-> L-glutamate | cytosol | 5.1.1.3 | 451640.5.1711.peg | -
Glutamine Synthetase | ATP + L-glutamate + Ammonium -> ADP + L-glutamine + H+ + phosphate | cytosol | 6.3.1.2 | 451640.5.2152_19.peg | -
L-Glutamate:NADP+ oxidoreductase (transaminating) | 2 L-glutamate + NADP+ <-> 2-Oxoglutarate + L-glutamine + H+ + NADPH | cytosol | 1.4.1.13 | 451640.5.peg.1426 or (451640.5.peg.1908 and 451640.5.peg.1909 and 451640.5.peg.208) | -
glutamate dehydrogenase (NADP) | L-glutamate + H2O + NADP+ <-> 2-Oxoglutarate + H+ + NADPH + Ammonium | cytosol | 1.4.1.4 | 451640.5.547_8.peg | -
glutamate synthase (NADH2) | 2-Oxoglutarate + L-glutamine + H+ + NADH -> 2 L-glutamate + NAD+ | cytosol | 1.4.1.13 | 451640.5.1426_1.peg or 451640.5.1908_1.peg or 451640.5.1909_2.peg or 451640.5.208_2.peg | -
glutamate synthase (NADPH) | 2-Oxoglutarate + L-glutamine + H+ + NADPH -> 2 L-glutamate + NADP+ | cytosol | 1.4.1.13 | (451640.5.peg.1426 or 451640.5.peg.1908) and (451640.5.peg.1909 or 451640.5.peg.208) | -

Genes: 451640.5.2152_19.peg, 451640.5.547_8.peg, 451640.5.peg.1426, 451640.5.peg.1908, 451640.5.peg.1909, 451640.5.peg.208, 451640.5.1711.peg, 451640.5.1426_1.peg, 451640.5.1908_1.peg, 451640.5.1909_2.peg, 451640.5.208_2.peg

Subsystem: Glutamate metabolism